A KEGG organism pathway
Organism: Sphingobium sp. MI1205 (Prokaryotes > Bacteria > Alphaproteobacteria > Sphingobium)
The steps and any description are KEGG's general ones. This genome's genes are matched to them by orthology.

Reaction sequence 1 (genes listed for only part of it)
1) Sulfur-carrier protein => Adenylyl-[sulfur-carrier protein]. Reaction R07459. No gene is listed for this step.
2) Adenylyl-[sulfur-carrier protein] => Thiocarboxy-[sulfur-carrier protein]. Reaction R07461. No gene is listed for this step.
3) New starting compound: L-Tyrosine => Iminoglycine. Reaction R10246. No gene is listed for this step.
4) 1-Deoxy-D-xylulose 5-phosphate + Iminoglycine + Thiocarboxy-[sulfur-carrier protein] => 2-[(2R,5Z)-2-Carboxy-4-methylthiazol-5(2H)-ylidene]ethyl phosphate. 1-Deoxy-D-xylulose 5-phosphate + Iminoglycine + Thiocarboxy-[sulfur-carrier protein] <=> 2-[(2R,5Z)-2-Carboxy-4-methylthiazol-5(2H)-ylidene]ethyl phosphate + Sulfur-carrier protein + 2 H2O (R10247, EC 2.8.1.10). Catalysed by thiazole synthase: K663_14105.
5) 2-[(2R,5Z)-2-Carboxy-4-methylthiazol-5(2H)-ylidene]ethyl phosphate => 2-(2-Carboxy-4-methylthiazol-5-yl)ethyl phosphate. Reaction R09977. No gene is listed for this step.
6) New starting compound: Aminoimidazole ribotide => 4-Amino-2-methyl-5-(phosphooxymethyl)pyrimidine. Aminoimidazole ribotide + S-Adenosyl-L-methionine <=> 4-Amino-2-methyl-5-(phosphooxymethyl)pyrimidine + 5'-Deoxyadenosine + L-Methionine + Formate + CO (R03472, EC 4.1.99.17). Catalysed by phosphomethylpyrimidine synthase: K663_15450.
7) 4-Amino-2-methyl-5-(phosphooxymethyl)pyrimidine => 4-Amino-5-hydroxymethyl-2-methylpyrimidine diphosphate. ATP + 4-Amino-2-methyl-5-(phosphooxymethyl)pyrimidine <=> ADP + 4-Amino-5-hydroxymethyl-2-methylpyrimidine diphosphate (R04509, EC 2.7.4.7). Catalysed by hydroxymethylpyrimidine/phosphomethylpyrimidine kinase: K663_12325.
8) 4-Amino-5-hydroxymethyl-2-methylpyrimidine diphosphate + 2-(2-Carboxy-4-methylthiazol-5-yl)ethyl phosphate => Thiamin monophosphate. 4-Amino-5-hydroxymethyl-2-methylpyrimidine diphosphate + 2-(2-Carboxy-4-methylthiazol-5-yl)ethyl phosphate <=> Thiamin monophosphate + Diphosphate + CO2 (R10712, EC 2.5.1.3). Catalysed by thiamine-phosphate pyrophosphorylase: K663_00100, K663_10955.
9) Thiamin monophosphate => Thiamin diphosphate. ATP + Thiamin monophosphate <=> ADP + Thiamin diphosphate (R00617, EC 2.7.4.16). Catalysed by thiamine-monophosphate kinase: K663_00825.

Reaction sequence 2 (genes listed for only part of it)
1) 5-(2-Hydroxyethyl)-4-methylthiazole => 4-Methyl-5-(2-phosphooxyethyl)thiazole. Reaction R04448. No gene is listed for this step.
2) New starting compound: 4-Amino-5-hydroxymethyl-2-methylpyrimidine => 4-Amino-2-methyl-5-(phosphooxymethyl)pyrimidine. ATP + 4-Amino-5-hydroxymethyl-2-methylpyrimidine <=> ADP + 4-Amino-2-methyl-5-(phosphooxymethyl)pyrimidine (R03471, EC 2.7.1.49). Catalysed by hydroxymethylpyrimidine/phosphomethylpyrimidine kinase: K663_12325.
3) 4-Amino-2-methyl-5-(phosphooxymethyl)pyrimidine => 4-Amino-5-hydroxymethyl-2-methylpyrimidine diphosphate. Reaction R04509 (K663_12325), as in step 7 of reaction sequence 1.
4) 4-Amino-5-hydroxymethyl-2-methylpyrimidine diphosphate + 4-Methyl-5-(2-phosphooxyethyl)thiazole => Thiamin monophosphate. 4-Amino-5-hydroxymethyl-2-methylpyrimidine diphosphate + 4-Methyl-5-(2-phosphooxyethyl)thiazole <=> Diphosphate + Thiamin monophosphate (R03223, EC 2.5.1.3). Catalysed by thiamine-phosphate pyrophosphorylase: K663_00100, K663_10955.

Further reactions
Thiamin diphosphate => Thiamin triphosphate. Thiamin diphosphate + ADP <=> Thiamin triphosphate + AMP (R11319, EC 2.7.4.3). Catalysed by adenylate kinase: adk (K663_15100).
D-Glyceraldehyde 3-phosphate + Pyruvate => 1-Deoxy-D-xylulose 5-phosphate. Pyruvate + D-Glyceraldehyde 3-phosphate <=> 1-Deoxy-D-xylulose 5-phosphate + CO2 (R05636, EC 2.2.1.7). Catalysed by 1-deoxy-D-xylulose-5-phosphate synthase: K663_06115.
[Enzyme]-cysteine + L-Cysteine => [Enzyme]-S-sulfanylcysteine. [Enzyme]-cysteine + L-Cysteine <=> [Enzyme]-S-sulfanylcysteine + L-Alanine (R07460, EC 2.8.1.7). Catalysed by cysteine desulfurase: K663_07195, K663_07200.

This pathway is Thiamine metabolism - Sphingobium sp. MI1205.
KEGG pathway spmi00730
Class: Metabolism > Metabolism of cofactors and vitamins
